Path2Models BMID000000141675: Sesquiterpenoid and triterpenoid biosynthesis
Organism: Streptomyces sp. SirexAA-E
6 reactions and 4 genes.
The model assigns no subsystems; reactions are grouped by the KEGG pathway of their KEGG reaction, so a group may be only a fragment of its pathway. Arrows are two-way because the pipeline did not curate directions.

reaction | equation | compartment | EC | gene rule | PMID
MNXR57237_i: 2-trans,6-trans-farnesyl-diphosphate diphosphate-lyase [(1E,4S,5E,7R)-germacra-1(10),5-dien-11-ol-forming] | H2O + Farnesyl diphosphate ⇌ diphosphate(3-) + germacradienol | intracellular | 4.2.3.22, 4.2.3.23 | SACTE_0245 | -
MNXR9340_i: germacradienol geosmin-lyase (acetone forming) | (-)-geosmin + acetone ⇌ germacradienol + H2O | intracellular | 4.1.99.16 | SACTE_0245 | -
MNXR57238_i: 2-trans,6-trans-farnesyl-diphosphate diphosphate-lyase [(-)-Germacrene D-forming] | Farnesyl diphosphate ⇌ diphosphate(3-) + (-)-germacrene D | intracellular | 4.2.3.22, 4.2.3.75 | SACTE_0245 | -
MNXR8602_i: presqualene-diphosphate diphosphate-lyase (reducing, squalene-forming) | H(+) + presqualene diphosphate + NADPH ⇌ diphosphate(3-) + squalene + NADP(+) | intracellular | 1.3.1.-, 1.3.1.96, 2.5.1.21 | MetaCyc_GHMW_6005_MONOMER | -
MNXR7569_i: squalene mutase (cyclizing) | squalene ⇌ hop-22(29)-ene | intracellular | 5.4.99.17 | SACTE_5926 or MetaCyc_GHMW_6009_MONOMER | -
MNXR7570_i: squalene mutase (cyclizing) | H2O + squalene ⇌ hopan-22-ol | intracellular | 4.2.1.129, 5.4.99.17 | SACTE_5926 | -

Genes: SACTE_0245, SACTE_5926, MetaCyc_GHMW_6009_MONOMER, MetaCyc_GHMW_6005_MONOMER